Pentose phosphate pathway in Nitrosomonas sp. (strain Is79A3)
Subsystem of Path2Models BMID000000140629, a genome-scale metabolic model of Nitrosomonas sp. (strain Is79A3). It holds 20 reactions and 35 genes.
The model assigns no subsystems; reactions are grouped by the KEGG pathway of their KEGG reaction, so a group may be only a fragment of its pathway. Arrows are two-way because the pipeline did not curate directions.

1. D-fructose-1,6-bisphosphate D-glyceraldehyde-3-phosphate-lyase (glycerone-phosphate-forming), EC 4.1.2.13
   D-fructofuranose 1,6-bisphosphate(4-) ⇌ D-glyceraldehyde 3-phosphate + glycerone phosphate  (intracellular)
   Genes: Nit79A3_0459 or Nit79A3_2202 or Nit79A3_3239 or MetaCyc_GH7H_463_MONOMER
   KEGG R01068, R01070

2. Sedoheptulose-7-phosphate:D-glyceraldehyde-3-phosphate glycolaldehyde transferase, EC 2.2.1.1
   sedoheptulose 7-phosphate(2-) + D-glyceraldehyde 3-phosphate ⇌ D-xylulose 5-phosphate(2-) + D-ribose 5-phosphate  (intracellular)
   Genes: Nit79A3_0455 or Nit79A3_2505 or MetaCyc_GH7H_459_MONOMER or MetaCyc_GH7H_2539_MONOMER
   KEGG R01641

3. ATP:D-ribose-5-phosphate diphosphotransferase, EC 2.7.6.1
   H(+) + AMP + 5-phosphoribosyl diphosphate ⇌ ATP + D-ribose 5-phosphate  (intracellular)
   Genes: Nit79A3_3454 or MetaCyc_GH7H_3491_MONOMER
   KEGG R01049

4. D-ribose-5-phosphate aldose-ketose-isomerase, EC 5.3.1.20, 5.3.1.6
   D-ribulose 5-phosphate(2-) ⇌ D-ribose 5-phosphate  (intracellular)
   Genes: Nit79A3_0176 or MetaCyc_GH7H_177_MONOMER
   KEGG R01056

5. D-Ribose 1,5-phosphomutase, EC 5.4.2.2, 5.4.2.7
   alpha-D-ribose 1-phosphate(2-) ⇌ D-ribose 5-phosphate  (intracellular)
   Genes: Nit79A3_0032 or Nit79A3_1888
   KEGG R01057

6. D-Ribulose-5-phosphate 3-epimerase, EC 5.1.3.1
   D-xylulose 5-phosphate(2-) ⇌ D-ribulose 5-phosphate(2-)  (intracellular)
   Genes: Nit79A3_1697 or MetaCyc_GH7H_1719_MONOMER
   KEGG R01529

7. 6-phospho-D-gluconate:NADP+ 2-oxidoreductase (decarboxylating), EC 1.1.1.-, 1.1.1.44
   CO(2) + D-ribulose 5-phosphate(2-) + NADPH ⇌ 6-phosphonatooxy-D-gluconate + NADP(+)  (intracellular)
   Genes: Nit79A3_0029 or Nit79A3_2508 or MetaCyc_GH7H_29_MONOMER or MetaCyc_GH7H_2542_MONOMER
   KEGG R01528

8. 6-Phospho-D-glucono-1,5-lactone lactonohydrolase, EC 3.1.1.31
   H2O + 6-O-phosphono-D-glucono-1,5-lactone ⇌ H(+) + 6-phosphonatooxy-D-gluconate  (intracellular)
   Genes: Nit79A3_0547 or MetaCyc_GH7H_552_MONOMER
   KEGG R02035

9. D-glucose-6-phosphate:NADP+ 1-oxidoreductase, EC 1.1.1.49
   H(+) + 6-O-phosphono-D-glucono-1,5-lactone + NADPH ⇌ NADP(+) + beta-D-glucose 6-phosphate(2-)  (intracellular)
   Genes: Nit79A3_0030 or Nit79A3_2507 or MetaCyc_GH7H_30_MONOMER or MetaCyc_GH7H_2541_MONOMER
   KEGG R00835, R02736

10. alpha-D-Glucose 6-phosphate ketol-isomerase, EC 5.1.3.15, 5.3.1.9
   alpha-D-glucose 6-phosphate(2-) ⇌ beta-D-glucose 6-phosphate(2-)  (intracellular)
   Genes: Nit79A3_3044 or Nit79A3_1567
   KEGG R02739

11. D-Fructose 6-phosphate:D-glyceraldehyde-3-phosphate glycolaldehyde transferase, EC 2.2.1.1
   D-xylulose 5-phosphate(2-) + D-erythrose 4-phosphate(2-) ⇌ D-glyceraldehyde 3-phosphate + beta-D-fructofuranose 6-phosphate(2-)  (intracellular)
   Genes: Nit79A3_0455 or Nit79A3_2505 or MetaCyc_GH7H_459_MONOMER or MetaCyc_GH7H_2539_MONOMER
   KEGG R01067, R01830

12. sedoheptulose-7-phosphate:D-glyceraldehyde-3-phosphate glyceronetransferase, EC 2.2.1.2
   D-erythrose 4-phosphate(2-) + beta-D-fructofuranose 6-phosphate(2-) ⇌ sedoheptulose 7-phosphate(2-) + D-glyceraldehyde 3-phosphate  (intracellular)
   Genes: Nit79A3_0027 or MetaCyc_GH7H_27_MONOMER
   KEGG R01827, R08575

13. D-Xylulose 5-phosphate D-glyceraldehyde-3-phosphate-lyase (adding phosphate; acetyl-phosphate-forming), EC 4.1.2.22, 4.1.2.9
   H2O + acetyl phosphate(2-) + D-glyceraldehyde 3-phosphate ⇌ D-xylulose 5-phosphate(2-) + phosphate  (intracellular)
   Genes: MetaCyc_GH7H_36_MONOMER
   KEGG R01621

14. 2-deoxy-D-ribose-5-phosphate acetaldehyde-lyase (D-glyceraldehyde-3-phosphate-forming), EC 4.1.2.4
   D-glyceraldehyde 3-phosphate + acetaldehyde ⇌ 2-deoxy-D-ribofuranose 5-phosphate(2-)  (intracellular)
   Genes: MetaCyc_GH7H_2236_MONOMER
   KEGG R01066

15. 2-deoxy-D-ribose 1-phosphate 1,5-phosphomutase, EC 5.4.2.7
   2-deoxy-alpha-D-ribose 1-phosphate(2-) ⇌ 2-deoxy-D-ribofuranose 5-phosphate(2-)  (intracellular)
   KEGG R02749

16. ATP:D-fructose-6-phosphate 1-phosphotransferase, EC 2.7.1.11
   H(+) + D-fructofuranose 1,6-bisphosphate(4-) + ADP ⇌ ATP + beta-D-fructofuranose 6-phosphate(2-)  (intracellular)
   Genes: Nit79A3_0235 or MetaCyc_GH7H_237_MONOMER
   KEGG R00756, R04779

17. alpha-D-Glucose 6-phosphate ketol-isomerase, EC 5.3.1.9
   beta-D-fructofuranose 6-phosphate(2-) ⇌ alpha-D-glucose 6-phosphate(2-)  (intracellular)
   Genes: Nit79A3_3044 or MetaCyc_GH7H_3078_MONOMER
   KEGG R02740

18. D-Fructose-1,6-bisphosphate 1-phosphohydrolase, EC 3.1.3.11
   H2O + D-fructofuranose 1,6-bisphosphate(4-) ⇌ beta-D-fructofuranose 6-phosphate(2-) + phosphate  (intracellular)
   Genes: Nit79A3_0235
   KEGG R00762, R04780

19. ADP:D-fructose-6-phosphate 1-phosphotransferase, EC 2.7.1.146
   H(+) + AMP + D-fructofuranose 1,6-bisphosphate(4-) ⇌ ADP + beta-D-fructofuranose 6-phosphate(2-)  (intracellular)
   Genes: Nit79A3_0235
   KEGG R05805, R09084

20. D-Glucono-1,5-lactone lactonohydrolase, EC 3.1.1.17
   H2O + D-glucono-1,5-lactone ⇌ H(+) + D-gluconate  (intracellular)
   KEGG R01519

Genes: Nit79A3_0459, Nit79A3_2202, Nit79A3_3239, MetaCyc_GH7H_463_MONOMER, Nit79A3_0235, MetaCyc_GH7H_237_MONOMER, Nit79A3_3044, MetaCyc_GH7H_3078_MONOMER, Nit79A3_1567, Nit79A3_3454, MetaCyc_GH7H_3491_MONOMER, Nit79A3_0455, Nit79A3_2505, MetaCyc_GH7H_459_MONOMER, MetaCyc_GH7H_2539_MONOMER, Nit79A3_0176, MetaCyc_GH7H_177_MONOMER, Nit79A3_1697, MetaCyc_GH7H_1719_MONOMER, Nit79A3_0029, Nit79A3_2508, MetaCyc_GH7H_29_MONOMER, MetaCyc_GH7H_2542_MONOMER, Nit79A3_0547, MetaCyc_GH7H_552_MONOMER, Nit79A3_0030, Nit79A3_2507, MetaCyc_GH7H_30_MONOMER, MetaCyc_GH7H_2541_MONOMER, Nit79A3_0027, MetaCyc_GH7H_27_MONOMER, Nit79A3_0032, Nit79A3_1888, MetaCyc_GH7H_36_MONOMER, MetaCyc_GH7H_2236_MONOMER